Path2Models BMID000000140326: Purine metabolism
Organism: Kosmotoga olearia (strain TBF 19.5.1)
78 reactions and 71 genes.
The model assigns no subsystems; reactions are grouped by the KEGG pathway of their KEGG reaction, so a group may be only a fragment of its pathway. Arrows are two-way because the pipeline did not curate directions.

- pyruvate + ATP ⇌ H(+) + ADP + phosphoenolpyruvate in the intracellular. ATP:pyruvate 2-O-phosphotransferase (EC 2.7.1.40), encoded by Kole_0918 or Kole_1625 or Kole_0896 or MetaCyc_GHRV_940_MONOMER or MetaCyc_GHRV_1664_MONOMER. KEGG R00200.
- H(+) + pyruvate + GTP ⇌ H(+) + GDP(2-) + phosphoenolpyruvate in the intracellular. GTP:pyruvate 2-O-phosphotransferase (EC 2.7.1.40), encoded by Kole_0918 or Kole_1625 or Kole_0896. KEGG R00430.
- H(+) + GMP(3-) + ATP ⇌ GDP(2-) + ADP in the intracellular. ATP:GMP phosphotransferase (EC 2.7.4.8), encoded by Kole_1848 or MetaCyc_GHRV_1899_MONOMER. KEGG R00332.
- A 3'-phosphopolynucleotide + phosphate ⇌ GDP(2-) + A 3'-phosphopolynucleotide in the intracellular. polyribonucleotide:phosphate guanylyltransferase (EC 2.7.7.8), encoded by Kole_1646. KEGG R00439.
- A 3'-phosphopolynucleotide + phosphate ⇌ A 3'-phosphopolynucleotide + ADP in the intracellular. polyribonucleotide:phosphate adenylyltransferase (EC 2.7.7.8), encoded by Kole_1646. KEGG R00437.
- ATP + A 3'-phosphopolynucleotide ⇌ diphosphate(3-) + A 3'-phosphopolynucleotide in the intracellular. ATP:polynucleotide adenylyltransferase (EC 2.7.7.19, 2.7.7.48, 2.7.7.6), encoded by Kole_1837 or Kole_1838 or Kole_1847 or Kole_1874. KEGG R00435.
- A 3'-phosphopolynucleotide + GTP ⇌ diphosphate(3-) + A 3'-phosphopolynucleotide in the intracellular. GTP:RNA guanylyltransferase (DNA-directed) (EC 2.7.7.48, 2.7.7.6), encoded by Kole_1837 or Kole_1838 or Kole_1847 or Kole_1874. KEGG R00441.
- diphosphate(3-) + DNA ⇌ dATP + DNA in the intracellular. Deoxyadenosine 5'-triphosphate:DNA deoxynucleotidyltransferase (DNA-directed) (EC 2.7.7.7), encoded by Kole_0226 or Kole_0234 or Kole_0531 or Kole_0890 or Kole_0895 or Kole_1868 or Kole_1908 or Kole_1932 or Kole_2018. KEGG R00375.
- thioredoxin + ATP ⇌ thioredoxin disulfide + H2O + dATP in the intracellular. 2'-Deoxyadenosine 5'-triphosphate:oxydized-thioredoxin 2'-oxidoreductase (EC 1.17.4.2), encoded by Kole_0530. KEGG R02014.
- ATP + dADP ⇌ dATP + ADP in the intracellular. ATP:dADP phosphotransferase (EC 2.7.4.6), encoded by Kole_0896 or Kole_0918 or Kole_1625 or MetaCyc_GHRV_918_MONOMER. KEGG R01137.
- pyruvate + dATP ⇌ H(+) + dADP + phosphoenolpyruvate in the intracellular. dATP:pyruvate 2-O-phosphotransferase (EC 2.7.1.40), encoded by Kole_0918 or Kole_1625 or Kole_0896. KEGG R01138.
- dADP + ADP ⇌ ATP + dAMP in the intracellular. ATP:dAMP phosphotransferase (EC 2.7.4.11, 2.7.4.3), encoded by Kole_1881. KEGG R01547.
- H2O + dAMP ⇌ 2'-deoxyadenosine + phosphate in the intracellular. 2'-Deoxyadenosine 5'-monophosphate phosphohydrolase (EC 3.1.3.5), encoded by Kole_0744 or Kole_0902. KEGG R02088.
- adenine + 2-deoxy-alpha-D-ribose 1-phosphate(2-) ⇌ 2'-deoxyadenosine + phosphate in the intracellular. Deoxyadenosine:orthophosphate ribosyltransferase (EC 2.4.2.1, 2.4.2.4), encoded by Kole_1474 or Kole_1712 or MetaCyc_GHRV_1755_MONOMER. KEGG R02557.
- H(+) + dAMP + ADP ⇌ ATP + 2'-deoxyadenosine in the intracellular. ATP:deoxyadenosine 5'-phosphotransferase (EC 2.7.1.74, 2.7.1.76), encoded by Kole_0744 or Kole_0902. KEGG R02089.
- H(+) + H2O + 2'-deoxyadenosine ⇌ NH4(+) + 2'-deoxyinosine in the intracellular. Deoxyadenosine aminohydrolase (EC 3.5.4.17, 3.5.4.4), no gene assigned. KEGG R02556.
- hypoxanthine + 2-deoxy-alpha-D-ribose 1-phosphate(2-) ⇌ phosphate + 2'-deoxyinosine in the intracellular. Deoxyinosine:orthophosphate ribosyltransferase (EC 2.4.2.1, 2.4.2.4), encoded by Kole_1474 or Kole_1712 or MetaCyc_GHRV_1755_MONOMER. KEGG R02748.
- H(+) + adenine + H2O ⇌ NH4(+) + hypoxanthine in the intracellular. Adenine aminohydrolase (EC 3.5.4.2), encoded by Kole_2088 or MetaCyc_GHRV_2141_MONOMER. KEGG R01244.
- hypoxanthine + 5-phosphoribosyl diphosphate ⇌ diphosphate(3-) + IMP(2-) in the intracellular. IMP:diphosphate phospho-D-ribosyltransferase (EC 2.4.2.8), encoded by Kole_0004 or MetaCyc_GHRV_4_MONOMER. KEGG R01132.
- inosine + phosphate ⇌ IMP(2-) + H2O in the intracellular. Inosine 5'-monophosphate phosphohydrolase (EC 3.1.3.1, 3.1.3.31, 3.1.3.5), encoded by Kole_0744 or Kole_0902 or MetaCyc_GHRV_924_MONOMER. KEGG R01126.
- H2O + ITP(3-) ⇌ H(+) + diphosphate(3-) + IMP(2-) in the intracellular. Inosine 5'-triphosphate pyrophosphohydrolase (EC 3.6.1.-, 3.6.1.19, 3.6.1.8), encoded by Kole_0858 or Kole_1940 or MetaCyc_GHRV_1991_MONOMER. KEGG R00720.
- IMP(2-) + H2O ⇌ 5-formamido-1-(5-phospho-D-ribosyl)imidazole-4-carboxamide(2-) in the intracellular. IMP 1,2-hydrolase (decyclizing) (EC 2.1.2.3, 3.5.4.10), encoded by Kole_0291. KEGG R01127.
- 10-formyltetrahydrofolate(2-) + 5-amino-1-(5-phospho-D-ribosyl)imidazole-4-carboxamide(2-) ⇌ 5-formamido-1-(5-phospho-D-ribosyl)imidazole-4-carboxamide(2-) + (6S)-5,6,7,8-tetrahydrofolate in the intracellular. 10-Formyltetrahydrofolate:5'-phosphoribosyl-5-amino-4-imidazolecarboxamide formyltransferase (EC 2.1.2.3), encoded by Kole_0291 or Kole_2114 or MetaCyc_GHRV_300_MONOMER. KEGG R04560.
- ATP + 5-amino-1-(5-phospho-D-ribosyl)imidazole-4-carboxamide(2-) + formate ⇌ 5-formamido-1-(5-phospho-D-ribosyl)imidazole-4-carboxamide(2-) + ADP + phosphate in the intracellular. 5-formaminoimidazole-4-carboxamide-1-beta-D-ribofuranosyl 5'-monophosphate synthetase (EC 6.3.4.-), encoded by Kole_0291. KEGG R06975.
- glycine + 5-formimidoyltetrahydrofolate(2-) ⇌ N-formimidoylglycine zwitterion + (6S)-5,6,7,8-tetrahydrofolate in the intracellular. 5-Formiminotetrahydrofolate:glycine N-formiminotransferase (EC 2.1.2.4), encoded by Kole_1720. KEGG R02729.
- H(+) + N(2)-formyl-N(1)-(5-phospho-D-ribosyl)glycinamide(2-) + (6S)-5,6,7,8-tetrahydrofolate ⇌ 10-formyltetrahydrofolate(2-) + N(1)-(5-phospho-D-ribosyl)glycinamide(1-) in the intracellular. 10-Formyltetrahydrofolate:5'-phosphoribosylglycinamide formyltransferase (EC 2.1.2.2), encoded by Kole_0291 or Kole_2114. KEGG R04325.
- hypoxanthine + D-ribose 5-phosphate ⇌ IMP(2-) + H2O in the intracellular. 5'-Inosinate phosphoribohydrolase (EC 3.2.2.12), encoded by Kole_0004. KEGG R01128.
- H(+) + NADH(2-) + 5'-xanthylate(2-) ⇌ IMP(2-) + H2O + NAD(+) in the intracellular. IMP:NAD+ oxidoreductase (EC 1.1.1.205), no gene assigned. KEGG R01130.
- H(+) + IMP(2-) + L-aspartate(1-) + GTP ⇌ 2 H(+) + GDP(2-) + N(6)-(1,2-dicarboxylatoethyl)-AMP(4-) + phosphate in the intracellular. IMP:L-aspartate ligase (GDP-forming) (EC 6.3.4.4), no gene assigned. KEGG R01135.
- AMP + fumarate(2-) ⇌ N(6)-(1,2-dicarboxylatoethyl)-AMP(4-) in the intracellular. N6-(1,2-dicarboxyethyl)AMP AMP-lyase (fumarate-forming) (EC 4.3.2.2), no gene assigned. KEGG R01083.
- H(+) + GTP + ADP ⇌ ATP + GDP(2-) in the intracellular. ATP:GDP phosphotransferase (EC 2.7.4.6, 2.7.4.8), encoded by Kole_0896 or Kole_0918 or Kole_1625 or MetaCyc_GHRV_918_MONOMER. KEGG R00330.
- thioredoxin + GDP(2-) ⇌ thioredoxin disulfide + H2O + dGDP in the intracellular. 2'-Deoxyguanosine 5'-diphosphate:oxidized-thioredoxin 2'-oxidoreductase (EC 1.17.4.1), no gene assigned. KEGG R02019.
- dGDP + ADP ⇌ ATP + dGMP(2-) in the intracellular. ATP:dGMP phosphotransferase (EC 2.7.4.12, 2.7.4.8), encoded by Kole_1848. KEGG R02090.
- H2O + dGMP(2-) ⇌ 2'-deoxyguanosine + phosphate in the intracellular. 2'-Deoxyguanosine 5'-monophosphate phosphohydrolase (EC 3.1.3.2, 3.1.3.31, 3.1.3.5, 3.1.3.6, 3.6.1.11), encoded by Kole_0744 or Kole_0902. KEGG R01968.
- guanine + 2-deoxy-alpha-D-ribose 1-phosphate(2-) ⇌ 2'-deoxyguanosine + phosphate in the intracellular. Deoxyguanosine:orthophosphate ribosyltransferase (EC 2.4.2.1, 2.4.2.4), encoded by Kole_1474 or Kole_1712 or MetaCyc_GHRV_1755_MONOMER. KEGG R01969.
- H(+) + dGMP(2-) + ADP ⇌ ATP + 2'-deoxyguanosine in the intracellular. ATP:deoxyguanosine 5'-phosphotransferase (EC 2.7.1.113, 2.7.1.74), encoded by Kole_0744 or Kole_0902. KEGG R01967.
- H2O + dGTP(3-) ⇌ H(+) + diphosphate(3-) + dGMP(2-) in the intracellular. 2'-Deoxyguanosine 5'-triphosphate diphosphohydrolase (EC 3.5.4.25, 3.6.1.-, 3.6.1.19, 3.6.1.23, 3.6.1.55, 3.6.1.56), encoded by Kole_0858 or Kole_1940. KEGG R01855.
- adenine + 5-phosphoribosyl diphosphate ⇌ diphosphate(3-) + AMP in the intracellular. AMP:diphosphate phospho-D-ribosyltransferase (EC 2.4.2.7, 2.4.2.8), encoded by Kole_0179 or MetaCyc_GHRV_188_MONOMER. KEGG R00190.
- 2 H(+) + diphosphate(3-) + GMP(3-) + AMP ⇌ NH4(+) + 5'-xanthylate(2-) + ATP in the intracellular. Xanthosine-5'-phosphate:ammonia ligase (AMP-forming) (EC 6.3.4.1, 6.3.5.2), encoded by Kole_0818. KEGG R01230.
- 2 H(+) + carbamoyl phosphate(2-) + ADP ⇌ CO(2) + NH4(+) + ATP in the intracellular. ATP:carbamate phosphotransferase (EC 2.7.2.2), encoded by Kole_1432 or MetaCyc_GHRV_1465_MONOMER. KEGG R00150.
- H(+) + H2O + adenosine ⇌ NH4(+) + inosine in the intracellular. Adenosine aminohydrolase (EC 3.5.4.4), no gene assigned. KEGG R01560.
- hypoxanthine + alpha-D-ribose 1-phosphate(2-) ⇌ inosine + phosphate in the intracellular. inosine:phosphate alpha-D-ribosyltransferase (EC 2.4.2.1, 2.4.2.15, 2.4.2.44), encoded by Kole_1474 or Kole_1712 or MetaCyc_GHRV_1755_MONOMER. KEGG R01863.
- H2O + 5'-xanthylate(2-) + ATP + L-glutamine zwitterion ⇌ 2 H(+) + diphosphate(3-) + GMP(3-) + AMP + L-glutamate in the intracellular. Xanthosine-5'-phosphate:L-glutamine amido-ligase (AMP-forming) (EC 6.3.4.1, 6.3.5.2), encoded by Kole_0818 or MetaCyc_GHRV_840_MONOMER. KEGG R01231.
- guanosine + phosphate ⇌ GMP(3-) + H2O in the intracellular. Guanosine 5'-monophosphate phosphohydrolase (EC 3.1.3.1, 3.1.3.2, 3.1.3.25, 3.1.3.31, 3.1.3.5, 3.1.3.6, 3.6.1.11), encoded by Kole_0744 or Kole_0902 or MetaCyc_GHRV_924_MONOMER. KEGG R01227.
- guanine + 5-phosphoribosyl diphosphate ⇌ diphosphate(3-) + GMP(3-) in the intracellular. GMP:diphosphate 5-phospho-alpha-D-ribosyltransferase (EC 2.4.2.22, 2.4.2.7, 2.4.2.8), encoded by Kole_0004 or Kole_0179 or MetaCyc_GHRV_4_MONOMER. KEGG R01229.
- H2O + GTP ⇌ H(+) + diphosphate(3-) + GMP(3-) in the intracellular. GTP diphosphohydrolase (diphosphate-forming) (EC 3.5.4.25, 3.6.1.19, 3.6.1.55, 3.6.1.8, 3.6.1.9), encoded by Kole_0858 or Kole_1940. KEGG R00426.
- 9H-xanthine + 5-phosphoribosyl diphosphate ⇌ diphosphate(3-) + 5'-xanthylate(2-) in the intracellular. XMP:pyrophosphate phosphoribosyltransferase (EC 2.4.2.22, 2.4.2.8), encoded by Kole_0004. KEGG R02142.
- diphosphate(3-) + DNA ⇌ dGTP(3-) + DNA in the intracellular. Deoxyguanosine 5'-triphosphate:DNA deoxynucleotidyltransferase (DNA-directed) (EC 2.7.7.7), encoded by Kole_0226 or Kole_0234 or Kole_0531 or Kole_0890 or Kole_0895 or Kole_1868 or Kole_1908 or Kole_1932 or Kole_2018. KEGG R00376.
- H(+) + ATP + dGDP ⇌ dGTP(3-) + ADP in the intracellular. ATP:dGDP phosphotransferase (EC 2.7.4.6), encoded by Kole_0896 or Kole_0918 or Kole_1625 or MetaCyc_GHRV_918_MONOMER. KEGG R01857.
- thioredoxin + GTP ⇌ thioredoxin disulfide + H2O + dGTP(3-) in the intracellular. 2'-Deoxyguanosine 5'-triphosphate:oxydized-thioredoxin 2'-oxidoreductase (EC 1.17.4.2), encoded by Kole_0530. KEGG R02020.
- pyruvate + dGTP(3-) ⇌ H(+) + dGDP + phosphoenolpyruvate in the intracellular. dGTP:pyruvate 2-O-phosphotransferase (EC 2.7.1.40), encoded by Kole_0918 or Kole_1625 or Kole_0896. KEGG R01858.
- thioredoxin + ADP ⇌ thioredoxin disulfide + H2O + dADP in the intracellular. 2'-Deoxyadenosine 5'-diphosphate:oxidized-thioredoxin 2'-oxidoreductase (EC 1.17.4.1), no gene assigned. KEGG R02017.
- H(+) + diphosphate(3-) + 5'-xanthylate(2-) ⇌ XTP(3-) + H2O in the intracellular. XTP pyrophosphohydrolase (EC 3.6.1.-, 3.6.1.19), encoded by Kole_0858 or Kole_1940 or MetaCyc_GHRV_1991_MONOMER. KEGG R02720.
- dITP + H2O ⇌ H(+) + diphosphate(3-) + dIMP in the intracellular. 2'-Deoxyinosine-5'-triphosphate pyrophosphohydrolase (EC 3.6.1.-, 3.6.1.19), encoded by Kole_0858 or Kole_1940 or MetaCyc_GHRV_1991_MONOMER. KEGG R03531.
- 5-phosphoribosyl diphosphate + 5-amino-4-imidazolecarboxyamide ⇌ diphosphate(3-) + 5-amino-1-(5-phospho-D-ribosyl)imidazole-4-carboxamide(2-) in the intracellular. 1-(5'-Phosphoribosyl)-5-amino-4-imidazolecarboxamide:pyrophosphate phosphoribosyltransferase (EC 2.4.2.7), encoded by Kole_0179. KEGG R04378.
- H(+) + guanosine 3',5'-bis(diphosphate) + H2O ⇌ diphosphate(3-) + GDP(2-) in the intracellular. guanosine-3',5'-bis(diphosphate) 3'-diphosphohydrolase (EC 3.1.7.2), encoded by MetaCyc_GHRV_2006_MONOMER. KEGG R00336.
- H(+) + H2O + GTP ⇌ H(+) + GDP(2-) + phosphate in the intracellular. GTP phosphohydrolase (EC 3.6.1.15, 3.6.1.3, 3.6.1.5, 3.6.5.-, 3.6.5.1, 3.6.5.2, 3.6.5.3, 3.6.5.4, 3.6.5.5, 3.6.5.6, 3.6.5.n1), encoded by MetaCyc_GHRV_657_MONOMER or MetaCyc_GHRV_1993_MONOMER or MetaCyc_GHRV_2176_MONOMER. KEGG R00335.
- H2O + 5'-xanthylate(2-) ⇌ xanthosine + phosphate in the intracellular. Xanthosine 5'-phosphate phosphohydrolase (EC 3.1.3.5), encoded by Kole_0744 or Kole_0902 or MetaCyc_GHRV_924_MONOMER. KEGG R02719.
- 9H-xanthine + alpha-D-ribose 1-phosphate(2-) ⇌ xanthosine + phosphate in the intracellular. Xanthosine:orthophosphate ribosyltransferase (EC 2.4.2.-, 2.4.2.1), encoded by Kole_1474 or Kole_1712 or MetaCyc_GHRV_1755_MONOMER. KEGG R02297.
- H(+) + AMP + 5-phosphoribosyl diphosphate ⇌ ATP + D-ribose 5-phosphate in the intracellular. ATP:D-ribose-5-phosphate diphosphotransferase (EC 2.7.6.1), encoded by Kole_1733 or MetaCyc_GHRV_1777_MONOMER. KEGG R01049.
- alpha-D-ribose 1-phosphate(2-) ⇌ D-ribose 5-phosphate in the intracellular. D-Ribose 1,5-phosphomutase (EC 5.4.2.2, 5.4.2.7), encoded by Kole_0045 or MetaCyc_GHRV_48_MONOMER. KEGG R01057.
- H2O + ADP-D-ribose ⇌ 2 H(+) + AMP + D-ribose 5-phosphate in the intracellular. ADP-ribose ribophosphohydrolase (EC 3.6.1.-, 3.6.1.13, 3.6.1.21, 3.6.1.53), encoded by Kole_1715. KEGG R01054.
- ATP + ADP ⇌ ATP + ADP in the intracellular. ATP:ADP phosphatransferase (EC 2.4.2.12, 2.7.4.6, 3.6.4.10), encoded by Kole_0896 or Kole_0918 or Kole_1625. KEGG R00124.
- AMP + ATP ⇌ 2 ADP in the intracellular. ATP:AMP phosphotransferase (EC 2.7.4.3), encoded by Kole_1881 or MetaCyc_GHRV_1932_MONOMER. KEGG R00127.
- H(+) + ATP + IDP ⇌ ITP(3-) + ADP in the intracellular. ATP:IDP phosphotransferase (EC 2.7.4.6), encoded by Kole_0896. KEGG R00722.
- H2O + 2',3'-cyclic GMP ⇌ H(+) + 3'-GMP in the intracellular. 2',3'-Cyclic GMP 3'-nucleotidohydrolase (EC 3.1.4.16), encoded by Kole_1113. KEGG R05135.
- H2O + 2',3'-cyclic AMP ⇌ H(+) + 3'-AMP in the intracellular. 2',3'-Cyclic AMP 3'-nucleotidohydrolase (EC 3.1.4.16), encoded by Kole_1113. KEGG R03537.
- dIDP + ATP ⇌ dITP + ADP in the intracellular. ATP:dIDP phosphotransferase (EC 2.7.4.6), encoded by Kole_0896. KEGG R03530.
- H2O + ATP ⇌ H(+) + ADP + phosphate in the intracellular. ATP phosphohydrolase (EC 3.6.3.6), encoded by Kole_1146 or MetaCyc_GHRV_507_MONOMER or MetaCyc_GHRV_706_MONOMER or MetaCyc_GHRV_1328_MONOMER or MetaCyc_GHRV_1329_MONOMER or MetaCyc_GHRV_1345_MONOMER or MetaCyc_GHRV_2037_MONOMER or MetaCyc_GHRV_2057_MONOMER or MetaCyc_GHRV_2059_MONOMER or MetaCyc_GHRV_1605_MONOMER. KEGG R00086.
- H(+) + AMP + ADP ⇌ adenosine + ATP in the intracellular. ATP:adenosine 5'-phosphotransferase (EC 2.7.1.20, 2.7.1.74), encoded by Kole_0744 or Kole_0902. KEGG R00185.
- adenosine + phosphate ⇌ AMP + H2O in the intracellular. Adenosine 5'-monophosphate phosphohydrolase (EC 3.1.3.1, 3.1.3.2, 3.1.3.31, 3.1.3.5, 3.1.3.6, 3.6.1.11, 3.6.1.5, 3.6.1.9), encoded by Kole_0744 or Kole_0902 or MetaCyc_GHRV_924_MONOMER. KEGG R00183.
- adenosine + phosphate ⇌ adenine + alpha-D-ribose 1-phosphate(2-) in the intracellular. Adenosine:phosphate alpha-D-ribosyltransferase (EC 2.4.2.1, 2.4.2.28), encoded by Kole_1474 or Kole_1712 or MetaCyc_GHRV_1755_MONOMER. KEGG R01561.
- H2O + adenosine ⇌ adenine + beta-D-ribose in the intracellular. Adenosine ribohydrolase (EC 3.2.2.1, 3.2.2.7, 3.2.2.8), encoded by Kole_1474 or Kole_1712. KEGG R01245.
- guanine + alpha-D-ribose 1-phosphate(2-) ⇌ guanosine + phosphate in the intracellular. guanosine:phosphate alpha-D-ribosyltransferase (EC 2.4.2.1, 2.4.2.15), encoded by Kole_1474 or Kole_1712 or MetaCyc_GHRV_1509_MONOMER. KEGG R02147.
- 2 H(+) + guanosine 3',5'-bis(diphosphate) + phosphate ⇌ H(+) + guanosine 3'-diphosphate 5'-triphosphate + H2O in the intracellular. guanosine 3'-diphosphate 5'-triphosphate 5'-phosphohydrolase (EC 3.6.1.11, 3.6.1.40), no gene assigned. KEGG R03409.
- H(+) + AMP + guanosine 3'-diphosphate 5'-triphosphate ⇌ ATP + GTP in the intracellular. ATP:GTP 3'-diphosphotransferase (EC 2.7.6.5), encoded by Kole_1955 or MetaCyc_GHRV_2006_MONOMER. KEGG R00429.
- oxalurate + phosphate ⇌ carbamoyl phosphate(2-) + oxamate in the intracellular. Carbamoyl-phosphate:oxamate carbamoyltransferase (EC 2.1.3.5), no gene assigned. KEGG R02937.
- H(+) + oxalurate + NADPH ⇌ (-)-ureidoglycolate + NADP(+) in the intracellular. (S)-Ureidoglycolate:NADP+ oxidoreductase (EC 1.1.1.154), encoded by MetaCyc_GHRV_955_MONOMER. KEGG R02936.